# Cardiolipin Biosynthesis CL(18:1(9Z)/22:5(4Z,7Z,10Z,13Z,16Z)/22:6(4Z,7Z,10Z,13Z,16Z,19Z)/18:1(11Z)) (SMP0071091, PW072107)

Organism: Mus musculus
Category: Metabolic
Propagated by homology from PW030072

## Summary
Cardiolipin (CL) is an important component of the inner mitochondrial membrane where it constitutes about 20% of the total lipid composition. It is essential for the optimal function of numerous enzymes that are involved in mitochondrial energy metabolism (Wikipedia). Cardiolipin biosynthesis occurs mainly in the mitochondria, but there also exists an alternative synthesis route for CDP-diacylglycerol that takes place in the endoplasmic reticulum. This second route may supplement this pathway. All membrane-localized enzymes are coloured dark green in the image. First, dihydroxyacetone phosphate (or glycerone phosphate) from glycolysis is used by the cytosolic enzyme glycerol-3-phosphate dehydrogenase [NAD(+)] to synthesize sn-glycerol 3-phosphate. Second, the mitochondrial outer membrane enzyme glycerol-3-phosphate acyltransferase esterifies an acyl-group to the sn-1 position of sn-glycerol 3-phosphate to form 1-acyl-sn-glycerol 3-phosphate (lysophosphatidic acid or LPA). Third, the enzyme 1-acyl-sn-glycerol-3-phosphate acyltransferase converts LPA into phosphatidic acid (PA or 1,2-diacyl-sn-glycerol 3-phosphate) by esterifying an acyl-group to the sn-2 position of the glycerol backbone. PA is then transferred to the inner mitochondrial membrane to continue cardiolipin synthesis. Fourth, magnesium-dependent phosphatidate cytidylyltransferase catalyzes the conversion of PA into CDP-diacylglycerol. Fifth, CDP-diacylglycerol--glycerol-3-phosphate 3-phosphatidyltransferase synthesizes phosphatidylglycerophosphate (PGP). Sixth, phosphatidylglycerophosphatase and protein-tyrosine phosphatase dephosphorylates PGP to form phosphatidylglycerol (PG). Last, cardiolipin synthase catalyzes the synthesis of cardiolipin by transferring a phosphatidyl group from a second CDP-diacylglycerol to PG. It requires a divalent metal cation cofactor.

## Proteins
Glycerol-3-phosphate acyltransferase 1, mitochondrial (Gpam, Q61586); Phosphatidylglycerophosphatase and protein-tyrosine phosphatase 1 (Ptpmt1, Q66GT5); CDP-diacylglycerol--glycerol-3-phosphate 3-phosphatidyltransferase, mitochondrial (Pgs1, Q8BHF7); Phosphatidate cytidylyltransferase 2 (Cds2, Q99L43); 1-acyl-sn-glycerol-3-phosphate acyltransferase epsilon (Agpat5, Q9D1E8); Cardiolipin synthase (CMP-forming) (Crls1, Q80ZM8); Glycerol-3-phosphate dehydrogenase [NAD(+)], cytoplasmic (Gpd1, P13707)

## Metabolites
CDP-DG(18:1(9Z)/22:5(4Z,7Z,10Z,13Z,16Z)); CDP-DG(22:6(4Z,7Z,10Z,13Z,16Z,19Z)/18:1(11Z)); CL(18:1(9Z)/22:5(4Z,7Z,10Z,13Z,16Z)/22:6(4Z,7Z,10Z,13Z,16Z,19Z)/18:1(11Z)); Coenzyme A; Cytidine monophosphate; Cytidine triphosphate; Dihydroxyacetone phosphate; Glycerol 3-phosphate; Hydrogen Ion; LPA(18:1(9Z)/0:0); NAD; NADH; Oleoyl-CoA; Osbondoyl-CoA; PA(18:1(9Z)/22:5(4Z,7Z,10Z,13Z,16Z)); PG(18:1(9Z)/22:5(4Z,7Z,10Z,13Z,16Z)); PGP(18:1(9Z)/22:5(4Z,7Z,10Z,13Z,16Z)); Phosphate; Pyrophosphate; Water

## Steps
1. NADH + Dihydroxyacetone phosphate + Hydrogen Ion => NAD + Glycerol 3-phosphate; catalyst: Glycerol-3-phosphate dehydrogenase [NAD(+)], cytoplasmic (Gpd1)
2. Oleoyl-CoA + Glycerol 3-phosphate => Coenzyme A + LPA(18:1(9Z)/0:0); catalyst: Glycerol-3-phosphate acyltransferase 1, mitochondrial (Gpam)
3. Osbondoyl-CoA + LPA(18:1(9Z)/0:0) => Coenzyme A + PA(18:1(9Z)/22:5(4Z,7Z,10Z,13Z,16Z)); catalyst: 1-acyl-sn-glycerol-3-phosphate acyltransferase epsilon (Agpat5)
4. Transport: PA(18:1(9Z)/22:5(4Z,7Z,10Z,13Z,16Z)) [Mitochondrial Outer Membrane] => PA(18:1(9Z)/22:5(4Z,7Z,10Z,13Z,16Z)) [Mitochondrial Inner Membrane]
5. Cytidine triphosphate + PA(18:1(9Z)/22:5(4Z,7Z,10Z,13Z,16Z)) => CDP-DG(18:1(9Z)/22:5(4Z,7Z,10Z,13Z,16Z)) + Pyrophosphate; catalyst: Phosphatidate cytidylyltransferase 2 (Cds2); EC 2.7.7.41
6. CDP-DG(18:1(9Z)/22:5(4Z,7Z,10Z,13Z,16Z)) + Glycerol 3-phosphate => Cytidine monophosphate + PGP(18:1(9Z)/22:5(4Z,7Z,10Z,13Z,16Z)); catalyst: CDP-diacylglycerol--glycerol-3-phosphate 3-phosphatidyltransferase, mitochondrial (Pgs1); EC 2.7.8.5
7. Water + PGP(18:1(9Z)/22:5(4Z,7Z,10Z,13Z,16Z)) => PG(18:1(9Z)/22:5(4Z,7Z,10Z,13Z,16Z)) + Phosphate; catalyst: Phosphatidylglycerophosphatase and protein-tyrosine phosphatase 1 (Ptpmt1)
8. CDP-DG(22:6(4Z,7Z,10Z,13Z,16Z,19Z)/18:1(11Z)) + PG(18:1(9Z)/22:5(4Z,7Z,10Z,13Z,16Z)) => Cytidine monophosphate + CL(18:1(9Z)/22:5(4Z,7Z,10Z,13Z,16Z)/22:6(4Z,7Z,10Z,13Z,16Z,19Z)/18:1(11Z)); catalyst: Cardiolipin synthase (CMP-forming) (Crls1)

## Linked pathways
Glycolysis via Dihydroxyacetone phosphate

## References
PMID 22409430